One subsystem of EMBL GEMs Collinsella aerofaciens ATCC 25986, a genome-scale metabolic model of Collinsella aerofaciens ATCC 25986: 12 reactions and 9 genes.
The model file names no subsystems; reactions are grouped by the subsystem or pathway that their identifiers have in BiGG, VMH, KEGG or MetaCyc, so a group may be only a fragment of its pathway.

1. Alanyl aminopeptidase (cys-gly), EC 3.4.13.18
   Cys-Gly + H2O → L-Cysteine + Glycine  (cytosol)
   Genes: GXM19_RS05710 [WP_006234967_1]

2. Cysteine synthase  Thiosulfate, EC 2.5.1.47, 2.5.1.49, 4.2.99.8
   O-Acetyl-L-serine + Reduced thioredoxin + Thiosulfate ⇌ Acetate + L-Cysteine + H+ + Sulfite + Oxidized thioredoxin  (cytosol)
   Genes: cysK [WP_006235362_1]

3. Cysteine Desulfhydrase, EC 4.4.1.8
   L-Cysteine + H2O → Hydrogen sulfide + Ammonium + Pyruvate  (cytosol)
   Genes: WP_082222883.1

4. Cysteine synthase, EC 2.5.1.65
   O-Acetyl-L-serine + Hydrogen sulfide → Acetate + L-Cysteine + H+  (cytosol)
   Genes: GXM19_RS00535 [WP_006234395_1] or cysK [WP_006235362_1]

5. Cysteine transaminase, EC 2.6.1.3
   2-Oxoglutarate + L-Cysteine ⇌ L-Glutamate + Mercaptopyruvate  (cytosol)
   Genes: GXM19_RS00760 [WP_006234344_1]

6. Cysteine synthase, EC 2.5.1.47, 2.5.1.65
   O-Acetyl-L-serine + Hydrogen sulfide → Acetate + L-Cysteine  (cytosol)
   Genes: cysK [WP_006235362_1]

7. Sulfate adenyltransferase, EC 2.7.7.4
   ATP + GTP + H2O + Sulfate → Adenosine 5'-phosphosulfate + GDP + Phosphate + Diphosphate  (cytosol)
   Genes: tuf [WP_035137538_1]

8. Adenylyl-sulfate kinase, EC 2.7.1.25
   Adenosine 5'-phosphosulfate + ATP → ADP + H+ + 3'-Phosphoadenylyl sulfate  (cytosol)
   Genes: GXM19_RS09370 [WP_006234799_1]

9. Phosphoadenylyl-sulfate reductase (thioredoxin), EC 1.8.4.8
   3'-Phosphoadenylyl sulfate + Reduced thioredoxin → 2 H+ + Adenosine 3',5'-bisphosphate + Sulfite + Oxidized thioredoxin  (cytosol)
   Genes: trxA [WP_040359205_1]

10. 3',5'-bisphosphate nucleotidase, EC 3.1.3.7
   H2O + Adenosine 3',5'-bisphosphate → AMP + Phosphate  (cytosol)

11. Serine O-acetyltransferase, EC 2.3.1.30
   Acetyl-CoA + L-Serine ⇌ O-Acetyl-L-serine + CoA  (cytosol)
   Genes: cysE [WP_040359553_1]

12. O-acetyl-L-serine sulfhydrylase, EC 2.5.1.47
   O-Acetyl-L-serine + Thiosulfate → Acetate + S-Sulfo-L-cysteine  (cytosol)
   Genes: cysK [WP_006235362_1]

Subsystem: Cysteine Metabolism